Glycolysis / Gluconeogenesis in an organism or community that the file does not name
Subsystem of AB141P03_SEED_model (joshamilton/Hamilton_acI_2017), a genome-scale metabolic model of an organism or community that the file does not name. It holds 12 reactions and 16 genes.
The model file names no subsystems; reactions are grouped by the subsystem or pathway that their identifiers have in BiGG, VMH, KEGG or MetaCyc, so a group may be only a fragment of its pathway.

reaction | equation | compartment | EC | gene rule | PMID
rxn00459_c0: 2-Phospho-D-glycerate hydro-lyase | 2-Phospho-D-glycerate <-> H2O + Phosphoenolpyruvate | cytosol_0 | 4.2.1.11 | AB141P03_CDS_733 | -
rxn00499_c0: (S)-Lactate:NAD+ oxidoreductase | L-Lactate + NAD <-> H+ + Pyruvate + NADH | cytosol_0 | 1.1.1.27 | AB141P03_CDS_1049 or AB141P03_CDS_1294 | -
rxn00011_c0: pyruvate:thiamin diphosphate acetaldehydetransferase | H+ + Pyruvate + TPP -> 2-Hydroxyethyl-ThPP + CO2 | cytosol_0 | 2.2.1.6 | AB141P03_CDS_824 or AB141P03_CDS_798 | -
rxn02342_c0: 2-(alpha-Hydroxyethyl)thiamine diphosphate:lipoamide | Lipoamide + 2-Hydroxyethyl-ThPP <-> S-Acetyldihydrolipoamide + TPP | cytosol_0 | 1.2.4.1 | AB141P03_CDS_824 or AB141P03_CDS_798 | -
rxn00781_c0: D-Glyceraldehyde-3-phosphate:NAD+ oxidoreductase(phosphorylating) | Glyceraldehyde3-phosphate + Phosphate + NAD <-> NADH + 1,3-Bisphospho-D-glycerate | cytosol_0 | 1.2.1.13 | AB141P03_CDS_1371 | -
rxn01100_c0: ATP:3-phospho-D-glycerate 1-phosphotransferase | H+ + ATP + 3-Phosphoglycerate <-> ADP + 1,3-Bisphospho-D-glycerate | cytosol_0 | 2.7.2.3 | AB141P03_CDS_1375 or AB141P03_CDS_1372 | -
rxn00543_c0: Ethanol:NAD+ oxidoreductase | Ethanol + NAD <-> H+ + NADH + Acetaldehyde | cytosol_0 | 1.1.1.1 | AB141P03_CDS_912 | -
rxn00506_c0: Acetaldehyde:NAD+ oxidoreductase | H2O + NAD + Acetaldehyde -> 2 H+ + NADH + Acetate | cytosol_0 | 1.2.1.3 | AB141P03_CDS_1120 or AB141P03_CDS_1119 | -
rxn00175_c0: Acetate:CoA ligase (AMP-forming) | H+ + ATP + Acetate + CoA <-> AMP + PPi + Acetyl-CoA | cytosol_0 | 6.2.1.1 | AB141P03_CDS_943 | -
rxn01977_c0: alpha-D-Glucose 6-phosphate ketol-isomerase | D-glucose-6-phosphate <-> beta-D-Glucose 6-phosphate | cytosol_0 | 5.1.3.15 | AB141P03_CDS_1319 or AB141P03_CDS_1287 | -
rxn02380_c0: beta-D-Glucose 6-phosphate ketol-isomerase | beta-D-Glucose 6-phosphate <-> D-fructose-6-phosphate | cytosol_0 | 5.3.1.9 | AB141P03_CDS_1319 or AB141P03_CDS_1287 | -
rxn00747_c0: D-Glyceraldehyde-3-phosphate ketol-isomerase | Glyceraldehyde3-phosphate <-> Glycerone-phosphate | cytosol_0 | 5.3.1.1 | AB141P03_CDS_1376 or AB141P03_CDS_652 | -